Cardiolipin Biosynthesis CL(20:3(11Z,14Z,17Z)/18:2(9Z,12Z)/18:2(9Z,12Z)/18:1(9Z)) (SMP0703830)

Organism: Rattus norvegicus
Category: Metabolite Pathway / Metabolic
Propagated by homology from SMP0242731

Summary
Cardiolipin (CL) is an important component of the inner mitochondrial membrane where it constitutes about 20% of the total lipid composition. It is essential for the optimal function of numerous enzymes that are involved in mitochondrial energy metabolism (Wikipedia). Cardiolipin biosynthesis occurs mainly in the mitochondria, but there also exists an alternative synthesis route for CDP-diacylglycerol that takes place in the endoplasmic reticulum. This second route may supplement this pathway. All membrane-localized enzymes are coloured dark green in the image. First, dihydroxyacetone phosphate (or glycerone phosphate) from glycolysis is used by the cytosolic enzyme glycerol-3-phosphate dehydrogenase [NAD(+)] to synthesize sn-glycerol 3-phosphate. Second, the mitochondrial outer membrane enzyme glycerol-3-phosphate acyltransferase esterifies an acyl-group to the sn-1 position of sn-glycerol 3-phosphate to form 1-acyl-sn-glycerol 3-phosphate (lysophosphatidic acid or LPA). Third, the enzyme 1-acyl-sn-glycerol-3-phosphate acyltransferase converts LPA into phosphatidic acid (PA or 1,2-diacyl-sn-glycerol 3-phosphate) by esterifying an acyl-group to the sn-2 position of the glycerol backbone. PA is then transferred to the inner mitochondrial membrane to continue cardiolipin synthesis. Fourth, magnesium-dependent phosphatidate cytidylyltransferase catalyzes the conversion of PA into CDP-diacylglycerol. Fifth, CDP-diacylglycerol--glycerol-3-phosphate 3-phosphatidyltransferase synthesizes phosphatidylglycerophosphate (PGP). Sixth, phosphatidylglycerophosphatase and protein-tyrosine phosphatase dephosphorylates PGP to form phosphatidylglycerol (PG). Last, cardiolipin synthase catalyzes the synthesis of cardiolipin by transferring a phosphatidyl group from a second CDP-diacylglycerol to PG. It requires a divalent metal cation cofactor.

References
PMID 15057822, PMID 22673903, PMID 15489334, PMID 15632090